One subsystem of SRR9206171.asm1 (Gibbons-Lab/2021_microbiome_course_data), a genome-scale metabolic model of an organism or community that the file does not name: 23 reactions and 10 genes.
The model file names no subsystems; reactions are grouped by the subsystem or pathway that their identifiers have in BiGG, VMH, KEGG or MetaCyc, so a group may be only a fragment of its pathway.

reaction | equation | compartment | EC | gene rule | PMID
L-alanyl-gamma-L-glutamate peptidase | L-alanine-L-glutamate + H2O => L-Alanine + L-Glutamate | cytosol | 3.4.13.18 | k141_61_13 | -
Murein D,D-endopeptidase (murein3px4p) (periplasm) | H2O + Two disacharide linked murein units, tripeptide crosslinked tetrapeptide (A2pm->D-ala) (middle of chain) => Two linked disacharide tetrapeptide and tripeptide murein units (uncrosslinked, middle of chain) | periplasm | - | k141_34_63 | -
Murein lytic transglycosylase (murein4p3p) (periplasm) | Two linked disacharide tetrapeptide and tripeptide murein units (uncrosslinked, middle of chain) => N-Acetyl-D-glucosamine(anhydrous)N-Acetylmuramyl-tripeptide + N-Acetyl-D-glucosamine(anhydrous)N-Acetylmuramyl-tetrapeptide | periplasm | - | k141_56_65 | -
N-Acetyl-D-glucosamine(anhydrous)N-Acetylmuramyl-tripeptide amidase (periplasm) | N-Acetyl-D-glucosamine(anhydrous)N-Acetylmuramyl-tripeptide + H2O => L-alanine-D-glutamate-meso-2,6-diaminoheptanedioate + N-Acetyl-D-glucosamine(anhydrous)N-Acetylmuramic acid | periplasm | - | k141_58_37 | -
Tripeptide (LalaDgluMdap) transport via ABC system (periplasm) | L-alanine-D-glutamate-meso-2,6-diaminoheptanedioate [periplasm] + ATP [cytosol] + H2O [cytosol] => L-alanine-D-glutamate-meso-2,6-diaminoheptanedioate [cytosol] + ADP [cytosol] + H+ [cytosol] + Phosphate [cytosol] | several | - | - | -
UDP-N-acetylmuramate:L-alanyl-gamma-D-glutamyl-meso-diaminopimelate ligase | L-alanine-D-glutamate-meso-2,6-diaminoheptanedioate + ATP + UDP-N-acetylmuramate => ADP + H+ + Phosphate + UDP-N-acetylmuramoyl-L-alanyl-D-gamma-glutamyl-meso-2,6-diaminopimelate | cytosol | - | k141_50_42 | -
N-Acetyl-D-glucosamine(anhydrous)N-Acetylmuramyl-tetrapeptide amidase (periplasm) | N-Acetyl-D-glucosamine(anhydrous)N-Acetylmuramyl-tetrapeptide + H2O => L-alanine-D-glutamate-meso-2,6-diaminoheptanedioate-D-alanine + N-Acetyl-D-glucosamine(anhydrous)N-Acetylmuramic acid | periplasm | - | k141_58_37 | -
Tetrapeptide (LalaDgluMdapDala) transport via ABC system (periplasm) | L-alanine-D-glutamate-meso-2,6-diaminoheptanedioate-D-alanine [periplasm] + ATP [cytosol] + H2O [cytosol] => L-alanine-D-glutamate-meso-2,6-diaminoheptanedioate-D-alanine [cytosol] + ADP [cytosol] + H+ [cytosol] + Phosphate [cytosol] | several | - | - | -
Tetrapeptide L,D-carboxypeptidase | L-alanine-D-glutamate-meso-2,6-diaminoheptanedioate-D-alanine + H2O => L-alanine-D-glutamate-meso-2,6-diaminoheptanedioate + D-Alanine | cytosol | - | k141_40_112 | -
UDP-N-acetylmuramate:L-alanyl-gamma-D-glutamyl-meso-diaminopimelate-D-alanine ligase | L-alanine-D-glutamate-meso-2,6-diaminoheptanedioate-D-alanine + ATP + UDP-N-acetylmuramate => ADP + H+ + Phosphate + UDP-N-acetylmuramoyl-L-alanyl-D-gamma-glutamyl-meso-2,6-diaminopimelate-D-alanine | cytosol | - | k141_50_42 | -
UDP-N-acetylmuramoyl-L-alanyl-D-gamma-glutamyl-meso-2,6-diaminopimelate-D-alanine L,D-carboxypeptidase | H2O + UDP-N-acetylmuramoyl-L-alanyl-D-gamma-glutamyl-meso-2,6-diaminopimelate-D-alanine => D-Alanine + UDP-N-acetylmuramoyl-L-alanyl-D-gamma-glutamyl-meso-2,6-diaminopimelate | cytosol | - | k141_40_112 | -
GlcNAc-anhMurNAc tetrapeptide transport in via proton symport (periplasm) | N-Acetyl-D-glucosamine(anhydrous)N-Acetylmuramyl-tetrapeptide [periplasm] + H+ [periplasm] => N-Acetyl-D-glucosamine(anhydrous)N-Acetylmuramyl-tetrapeptide [cytosol] + H+ [cytosol] | several | - | - | -
N-Acetyl-D-glucosamine(anhydrous)N-Acetylmuramyl-tetrapeptide beta -1,4-N-acetylglucosaminidase | N-Acetyl-D-glucosamine(anhydrous)N-Acetylmuramyl-tetrapeptide + H2O => N-Acetyl-D-glucosamine + 1,6-anhydrous-N-Acetylmuramyl-tetrapeptide | cytosol | - | k141_38_24 | -
N-acetylglucosamine kinase | N-Acetyl-D-glucosamine + ATP => N-Acetyl-D-glucosamine 6-phosphate + ADP + H+ | cytosol | 2.7.1.59 | - | -
Anhydrous-N-Acetylmuramyl-tetrapeptide L,D-carboxypeptidase | 1,6-anhydrous-N-Acetylmuramyl-tetrapeptide + H2O => D-Alanine + 1,6-anhydrous-N-Acetylmuramyl-tripeptide | cytosol | - | k141_40_112 | -
Anhydrous-N-Acetylmuramyl-tripeptide amidase | 1,6-anhydrous-N-Acetylmuramyl-tripeptide + H2O => L-alanine-D-glutamate-meso-2,6-diaminoheptanedioate + 1,6-anhydrous-N-Acetylmuramate | cytosol | - | - | -
1,6-anhydrous-N-Acetylmuramate kinase | 1,6-anhydrous-N-Acetylmuramate + ATP + H2O => N-acetylmuramate 6-phosphate + ADP + H+ | cytosol | - | - | -
Murein D,D-endopeptidase (murein4px4px4p) (periplasm) | H2O + Three disacharide linked murein units (tetrapeptide crosslinked tetrapeptide (A2pm->D-ala) & tetrapeptide corsslinked tetrapeptide (A2pm->D-ala)) (middle of chain) => Three disacharide linked murein units (tetrapeptide crosslinked tetrapeptide (A2pm->D-ala), one uncrosslinked tetrapaptide) (middle of chain) | periplasm | - | k141_34_63 | -
Murein lytic transglycosylase (murein4px4p4p) (periplasm) | Three disacharide linked murein units (tetrapeptide crosslinked tetrapeptide (A2pm->D-ala), one uncrosslinked tetrapaptide) (middle of chain) => N-Acetyl-D-glucosamine(anhydrous)N-Acetylmuramyl-tetrapeptide + Two disacharide linked murein units, tetrapeptide corsslinked tetrapeptide (A2pm->D-ala) (middle of chain) | periplasm | - | k141_56_65 | -
Murein D,D-endopeptidase (murein4px4p) (periplasm) | H2O + Two disacharide linked murein units, tetrapeptide corsslinked tetrapeptide (A2pm->D-ala) (middle of chain) => Two linked disacharide tetrapeptide murein units (uncrosslinked, middle of chain) | periplasm | - | k141_34_63 | -
Murein lytic transglycosylase (murein4p4p) (periplasm) | Two linked disacharide tetrapeptide murein units (uncrosslinked, middle of chain) => 2 N-Acetyl-D-glucosamine(anhydrous)N-Acetylmuramyl-tetrapeptide | periplasm | - | k141_56_65 | -
Murein L,D-endopeptidase (murein3px3p) (periplasm) | H2O + Two disacharide linked murein units, tripeptide crosslinked tripeptide (A2pm->A2pm) (middle of chain) => Two linked disacharide tripeptide murein units (uncrosslinked, middle of chain) | periplasm | - | k141_26_10 or k141_28_47 or k141_47_166 | -
Murein lytic transglycosylase (murein3p3p) (periplasm) | Two linked disacharide tripeptide murein units (uncrosslinked, middle of chain) => 2 N-Acetyl-D-glucosamine(anhydrous)N-Acetylmuramyl-tripeptide | periplasm | - | k141_56_65 | -

Genes: k141_40_112, k141_58_37, k141_38_24, k141_61_13, k141_34_63, k141_26_10, k141_28_47, k141_47_166, k141_56_65, k141_50_42

Subsystem: Murein Recycling